thiamine diphosphate biosynthesis IV (eukaryotes) in an organism or community that the file does not name
Subsystem of bin_038 (David-Lee86/min-com-choc), a genome-scale metabolic model of an organism or community that the file does not name. It holds 3 reactions and 3 genes.

- 4-methyl-5-(2-phosphooxyethyl)thiazole + 4-amino-2-methyl-5-(diphosphooxymethyl)pyrimidine + H+ -> thiamine phosphate + diphosphate in the cytosol. 2-Methyl-4-amino-5-hydroxymethylpyrimidine-diphosphate:4-methyl-5-, no gene assigned.
- thiamine phosphate + H2O -> thiamine + phosphate in the cytosol. acid phosphatase, encoded by (bin_038_contig44_96687_96812_-) or (bin_038_contig44_96980_97594_-).
- thiamine + ATP -> H+ + thiamine diphosphate + AMP in the cytosol. ATP:thiamin pyrophosphotransferase, encoded by bin_038_contig44_95262_95909_-.

Genes: bin_038_contig44_96687_96812_-, bin_038_contig44_96980_97594_-, bin_038_contig44_95262_95909_-